AGORA2 Staphylococcus aureus M0329: Glyoxylate and dicarboxylate metabolism
Organism: Staphylococcus aureus M0329
7 reactions and 9 genes.

1. Formate Dehydrogenase (FDH), EC 1.2.1.2
   Formate + NAD+ → CO2 + NADH  (cytosol)
   Genes: SYI_RS15815 or SYI_RS04815 or SYI_RS15675

2. Glycoaldehyde:CO2 ligase (GCALDL), EC 4.1.1.40
   CO2 + glycolaldehyde → H+ + 3-hydroxypyruvate  (cytosol)

3. glu-L[c]:ferredoxin oxidoreductase (transaminating) (GLFRDO), EC 1.4.7.1
   Oxidized ferredoxin + 2 L-glutamate ⇌ 2-Oxoglutarate + Reduced ferredoxin + L-glutamine  (cytosol)
   Genes: SYI_RS16560

4. Glyoxylate Oxidase (GLXO1)
   glyoxylate + H2O + NAD+ → 2 H+ + NADH + oxalate(2-)  (cytosol)
   Genes: SYI_RS14910 or SYI_RS14035

5. Glycolate dehydrogenase (NAD) (GLYCLTDx), EC 1.1.1.26
   glyoxylate + H+ + NADH → glycolate + NAD+  (cytosol)
   Genes: (SYI_RS15790 or SYI_RS08470) and (SYI_RS15790 or SYI_RS08470)

6. Glycolate Dehydrogenase (NADP) (GLYCLTDy), EC 1.1.1.79
   glyoxylate + H+ + NADPH → glycolate + NADP+  (cytosol)
   Genes: (SYI_RS08470 or SYI_RS15790) and (SYI_RS15790 or SYI_RS08470)

7. Phosphoglycolate Phosphatase (PGLYCP), EC 3.1.3.18
   2-phosphonatoglycolate(3-) + H2O → glycolate + phosphate  (cytosol)
   Genes: SYI_RS15870